Lactobacillus buchneri NRRL B-30929 (Tjmoutinho/Lactobacillus): Lysine degradation
Organism: Lentilactobacillus buchneri NRRL B-30929
3 reactions and 3 genes.
The model file names no subsystems; reactions are grouped by the subsystem or pathway that their identifiers have in BiGG, VMH, KEGG or MetaCyc, so a group may be only a fragment of its pathway.

- L-3-Aminobutyryl-CoA ⇌ NH3 + H+ + Crotonyl-CoA in the cytosol. L-3-Aminobutyryl-CoA ammonia-lyase (EC 4.3.1.14), encoded by 511437_._3_._peg_._2356 or 511437_._3_._peg_._2357.
- 2-Oxo-6-aminocaproate → H2O + H+ + delta1-Piperideine-2-carboxylate in the cytosol. 6-Amino-2-oxohexanoate cyclation, no gene assigned.
- H2O + NADP + Lysopine ⇌ NADPH + Pyruvate + L-Lysine + H+ in the cytosol. N2-(D-1-carboxylethyl)-L-lysine:NADP+ oxidoreductase (L-lysine-forming) (EC 1.5.1.16), encoded by 511437_._3_._peg_._1587.

Genes: 511437_._3_._peg_._2356, 511437_._3_._peg_._2357, 511437_._3_._peg_._1587